AGORA2 Salmonella enterica subsp enterica serovar Newport str SL254: Unassigned
Organism: Salmonella enterica subsp enterica serovar Newport str SL254
6 reactions and 20 genes.

1. Oxaloacetate Decarboxylase (OAADC), EC 1.1.1.38, 1.1.1.40, 4.1.1.-, 4.1.1.3
   H+ + Oxaloacetate => CO2 + Pyruvate  (cytosol)
   Genes: (MB33_RS01970 or MB33_RS17870 or MB33_RS14260) or (MB33_RS17875 or MB33_RS14255 or MB33_RS01975) or (MB33_RS01980 or MB33_RS17880 or MB33_RS14250)
   KEGG R00219; MetaNetX MNXR102097

2. Propanoate:CoA ligase (AMP-forming) irreversible (r0318i)
   ATP + H+ + Propionate => Propinol adenylate + Diphosphate  (cytosol)
   Genes: WP_000083877.1 or MB33_RS19750

3. Propinol Adenylate:Coa Ligase (AMP-Forming) Ec:6.2.1.17 Ec:6.2.1.1 (r0220)
   Propinol adenylate + CoA <=> AMP + H+ + Propanoyl-CoA  (cytosol)
   Genes: WP_000083877.1 or MB33_RS19750
   MetaNetX MNXR5630

4. ATP:(R)-Glycerate 3-Phosphotransferase Ec:2.7.1.31 (r0339)
   ATP + D-glycerate => 3-Phospho-D-glycerate + ADP + H+  (cytosol)
   Genes: (MB33_RS05950 or MB33_RS03975 or WP_000706475.1 or WP_000706331.1 or WP_000706377.1 or MB33_RS15465) or (MB33_RS11240 or MB33_RS06225)
   MetaNetX MNXR2756

5. Isocitrate:NADP+ Oxidoreductase (Decarboxylating) Ec:1.1.1.42 (r0422)
   Isocitrate + NADP+ <=> oxalatosuccinate(3-) + H+ + NADPH  (cytosol)
   Genes: MB33_RS12320
   KEGG R01899; MetaNetX MNXR105340

6. Oxalosuccinate:NADP+ Oxidoreductase (Decarboxylating) Ec:1.1.1.42 (r0082)
   oxalatosuccinate(3-) + H+ => 2-Oxoglutarate + CO2  (cytosol)
   Genes: MB33_RS12320
   KEGG R00268; MetaNetX MNXR105305